# Biosynthesis of nucleotide sugars - Cellulomonas fimi
KEGG pathway cfi01250
Organism: Cellulomonas fimi (Prokaryotes > Bacteria > Actinomycetota > Cellulomonas)
Genes are placed on KEGG's reference pathway by orthology. The organism may not use every step.
Class: Pathway map

## UDP-MurNAc biosynthesis, Fru-6P => UDP-MurNAc (module M00995, complete in this genome)
1. D-Fructose 6-phosphate => D-Glucosamine 6-phosphate. L-Glutamine + D-Fructose 6-phosphate <=> L-Glutamate + D-Glucosamine 6-phosphate (R00768, EC 2.6.1.16). Catalysed by glutamine---fructose-6-phosphate transaminase (isomerizing): Celf_1048.
2. D-Glucosamine 6-phosphate => alpha-D-Glucosamine 1-phosphate. alpha-D-Glucosamine 1-phosphate <=> D-Glucosamine 6-phosphate (R02060, EC 5.4.2.10). Catalysed by phosphoglucosamine mutase: Celf_1042.
3. alpha-D-Glucosamine 1-phosphate => N-Acetyl-alpha-D-glucosamine 1-phosphate. Acetyl-CoA + alpha-D-Glucosamine 1-phosphate <=> CoA + N-Acetyl-alpha-D-glucosamine 1-phosphate (R05332, EC 2.3.1.157). Catalysed by bifunctional UDP-N-acetylglucosamine pyrophosphorylase / glucosamine-1-phosphate N-acetyltransferase: Celf_3052.
4. N-Acetyl-alpha-D-glucosamine 1-phosphate => UDP-N-acetyl-alpha-D-glucosamine. UTP + N-Acetyl-alpha-D-glucosamine 1-phosphate <=> Diphosphate + UDP-N-acetyl-alpha-D-glucosamine (R00416, EC 2.7.7.23). Catalysed by bifunctional UDP-N-acetylglucosamine pyrophosphorylase / glucosamine-1-phosphate N-acetyltransferase: Celf_3052.
5. UDP-N-acetyl-alpha-D-glucosamine => UDP-N-acetyl-3-(1-carboxyvinyl)-D-glucosamine. Phosphoenolpyruvate + UDP-N-acetyl-alpha-D-glucosamine <=> UDP-N-acetyl-3-(1-carboxyvinyl)-D-glucosamine + Orthophosphate (R00660, EC 2.5.1.7). Catalysed by UDP-N-acetylglucosamine 1-carboxyvinyltransferase: Celf_2455.
6. UDP-N-acetyl-3-(1-carboxyvinyl)-D-glucosamine => UDP-N-acetylmuramate. UDP-N-acetylmuramate + NAD+ <=> UDP-N-acetyl-3-(1-carboxyvinyl)-D-glucosamine + NADH + H+ (R03191, EC 1.3.1.98). Catalysed by UDP-N-acetylmuramate dehydrogenase: Celf_0977. Alternatively: UDP-N-acetylmuramate + NADP+ <=> UDP-N-acetyl-3-(1-carboxyvinyl)-D-glucosamine + NADPH + H+ (R03192, EC 1.3.1.98). Catalysed by UDP-N-acetylmuramate dehydrogenase: Celf_0977.

## UDP-Glc biosynthesis, Glc => UDP-Glc (module M00549, complete in this genome)
1. alpha-D-Glucose => alpha-D-Glucose 6-phosphate. ATP + alpha-D-Glucose <=> ADP + alpha-D-Glucose 6-phosphate (R01786, EC 2.7.1.2). Catalysed by glucokinase: Celf_1350, Celf_2174. Alternatively: Polyphosphate + alpha-D-Glucose <=> Polyphosphate + alpha-D-Glucose 6-phosphate (R02189, EC 2.7.1.63). Catalysed by polyphosphate glucokinase: Celf_1033, Celf_2244.
2. alpha-D-Glucose 6-phosphate => D-Glucose 1-phosphate. D-Glucose 1-phosphate <=> alpha-D-Glucose 6-phosphate (R00959, EC 5.4.2.2). Catalysed by phosphoglucomutase: Celf_3610.
3. D-Glucose 1-phosphate => UDP-glucose. UTP + D-Glucose 1-phosphate <=> Diphosphate + UDP-glucose (R00289, EC 2.7.7.9). Catalysed by UTP--glucose-1-phosphate uridylyltransferase: Celf_3091.

## dTDP-L-Rha biosynthesis, Glc-1P => dTDP-L-Rha (module M00793, complete in this genome)
1. D-Glucose 1-phosphate => dTDP-glucose. dTTP + D-Glucose 1-phosphate <=> Diphosphate + dTDP-glucose (R02328, EC 2.7.7.24). Catalysed by glucose-1-phosphate thymidylyltransferase: Celf_2493.
2. dTDP-glucose => dTDP-4-oxo-6-deoxy-D-glucose. dTDP-glucose <=> dTDP-4-oxo-6-deoxy-D-glucose + H2O (R06513, EC 4.2.1.46). Catalysed by dTDP-glucose 4,6-dehydratase: Celf_2514, Celf_2600.
3. dTDP-4-oxo-6-deoxy-D-glucose <=> dTDP-4-dehydro-beta-L-rhamnose (R06514, EC 5.1.3.13). Catalysed by dTDP-4-dehydrorhamnose 3,5-epimerase: Celf_2506.
4. dTDP-4-dehydro-beta-L-rhamnose => dTDP-L-rhamnose. dTDP-L-rhamnose + NADP+ <=> dTDP-4-dehydro-beta-L-rhamnose + NADPH + H+ (R02777, EC 1.1.1.133). Catalysed by dTDP-4-dehydrorhamnose reductase: Celf_2505.

## GDP-Man biosynthesis, Fru-6P => GDP-Man (module M01000, complete in this genome)
1. D-Fructose 6-phosphate <=> D-Mannose 6-phosphate. D-Mannose 6-phosphate <=> D-Fructose 6-phosphate (R00772, EC 5.3.1.8). Catalysed by mannose-6-phosphate isomerase: Celf_2525.
2. D-Mannose 6-phosphate <=> D-Mannose 1-phosphate (R01818, EC 5.4.2.8). Catalysed by phosphomannomutase: Celf_2484, Celf_2854.
3. D-Mannose 1-phosphate => GDP-mannose. GTP + D-Mannose 1-phosphate <=> Diphosphate + GDP-mannose (R00885, EC 2.7.7.13). Catalysed by mannose-1-phosphate guanylyltransferase: Celf_2867.

## UDP-Gal biosynthesis, Gal => UDP-Gal (module M00554, complete in this genome)
1. alpha-D-Galactose => alpha-D-Galactose 1-phosphate. ATP + alpha-D-Galactose <=> ADP + alpha-D-Galactose 1-phosphate (R01092, EC 2.7.1.6). Catalysed by galactokinase: Celf_1150.
2. alpha-D-Galactose 1-phosphate => UDP-alpha-D-galactose. UDP-glucose + alpha-D-Galactose 1-phosphate <=> D-Glucose 1-phosphate + UDP-alpha-D-galactose (R00955, EC 2.7.7.12). Catalysed by UDPglucose--hexose-1-phosphate uridylyltransferase: Celf_1151.

## ADP-LDmanHep biosynthesis, sedoheptulose-7P => ADP-LDmanHep (module M00064, partly present)
1. Sedoheptulose 7-phosphate <=> D-glycero-beta-D-manno-Heptose 7-phosphate (R05645, EC 5.3.1.28). Catalysed by D-sedoheptulose 7-phosphate isomerase: Celf_2596.
2. D-glycero-beta-D-manno-Heptose 7-phosphate => D-glycero-beta-D-manno-Heptose 1,7-bisphosphate. ATP + D-glycero-beta-D-manno-Heptose 7-phosphate <=> ADP + D-glycero-beta-D-manno-Heptose 1,7-bisphosphate (R05646, EC 2.7.1.167). Catalysed by D-beta-D-heptose 7-phosphate kinase / D-beta-D-heptose 1-phosphate adenosyltransferase: Celf_2597.
3. D-glycero-beta-D-manno-Heptose 1,7-bisphosphate => D-glycero-beta-D-manno-Heptose 1-phosphate. Reaction R05647. No gene is listed for this step.
4. D-glycero-beta-D-manno-Heptose 1-phosphate => ADP-D-glycero-beta-D-manno-heptose. ATP + D-glycero-beta-D-manno-Heptose 1-phosphate <=> Diphosphate + ADP-D-glycero-beta-D-manno-heptose (R05644, EC 2.7.7.70). Catalysed by D-beta-D-heptose 7-phosphate kinase / D-beta-D-heptose 1-phosphate adenosyltransferase: Celf_2597.
5. ADP-D-glycero-beta-D-manno-heptose => ADP-L-glycero-beta-D-manno-heptose. Reaction R05176. No gene is listed for this step.

## Further reactions
* Sedoheptulose 7-phosphate <=> D-glycero-alpha-D-manno-Heptose 7-phosphate (R09769, EC 5.3.1.28). Catalysed by D-sedoheptulose 7-phosphate isomerase: Celf_2596.
* UDP-glucose => UDP-glucuronate. UDP-glucose + H2O + 2 NAD+ <=> UDP-glucuronate + 2 NADH + 2 H+ (R00286, EC 1.1.1.22). Catalysed by UDPglucose 6-dehydrogenase: Celf_0730, Celf_3611.
* UDP-glucose <=> UDP-alpha-D-galactose (R00291, EC 5.1.3.2). Catalysed by UDP-glucose 4-epimerase: Celf_1247, Celf_3172.
* D-Glucose 1-phosphate => ADP-glucose. ATP + D-Glucose 1-phosphate <=> Diphosphate + ADP-glucose (R00948, EC 2.7.7.27). Catalysed by glucose-1-phosphate adenylyltransferase: Celf_1718.
* alpha-D-Glucose 6-phosphate <=> D-Fructose 6-phosphate (R13199, EC 5.3.1.9). Catalysed by glucose-6-phosphate isomerase: Celf_1341.
* D-Fructose => D-Fructose 6-phosphate. ATP + D-Fructose <=> ADP + D-Fructose 6-phosphate (R00760, EC 2.7.1.4). Catalysed by fructokinase: Celf_2920.

## Modules complete in this genome
* UDP-Glc biosynthesis, Glc => UDP-Glc (M00549)
* UDP-Gal biosynthesis, Gal => UDP-Gal (M00554)
* dTDP-L-Rha biosynthesis, Glc-1P => dTDP-L-Rha (M00793)
* UDP-GlcNAc biosynthesis, prokaryotes, Fru-6P => UDP-GlcNAc (M00909)
* UDP-MurNAc biosynthesis, Fru-6P => UDP-MurNAc (M00995)
* GDP-Man biosynthesis, Fru-6P => GDP-Man (M01000)
